EMBL GEMs Bdellovibrio bacteriovorus R0: Cysteine Metabolism
Organism: Bdellovibrio bacteriovorus R0
13 reactions and 13 genes.
The model file names no subsystems; reactions are grouped by the subsystem or pathway that their identifiers have in BiGG, VMH, KEGG or MetaCyc, so a group may be only a fragment of its pathway.

1. Alanyl aminopeptidase (cys-gly), EC 3.4.13.18
   Cys-Gly + H2O -> L-Cysteine + Glycine  (cytosol)
   Genes: WP_061834111.1 or WP_061836718.1 or WP_061836855.1

2. Cysteine synthase  Thiosulfate, EC 2.5.1.47, 2.5.1.49, 4.2.99.8
   O-Acetyl-L-serine + Reduced thioredoxin + Thiosulfate <-> Acetate + L-Cysteine + H+ + Sulfite + Oxidized thioredoxin  (cytosol)
   Genes: WP_061835218.1

3. Cysteine Desulfhydrase, EC 4.4.1.8
   L-Cysteine + H2O -> Hydrogen sulfide + Ammonium + Pyruvate  (cytosol)
   Genes: WP_061834178.1

4. Cysteine synthase, EC 2.5.1.65
   O-Acetyl-L-serine + Hydrogen sulfide -> Acetate + L-Cysteine + H+  (cytosol)
   Genes: WP_061833377.1 or WP_061834179.1 or WP_061835218.1

5. Cysteine desulfurase
   L-Cysteine -> L-Alanine + Sulfur  (cytosol)
   Genes: WP_061836718.1

6. Cysteine synthase, EC 2.5.1.47, 2.5.1.65
   O-Acetyl-L-serine + Hydrogen sulfide -> Acetate + L-Cysteine  (cytosol)
   Genes: WP_061835218.1

7. Sulfate adenyltransferase, EC 2.7.7.4
   ATP + GTP + H2O + Sulfate -> Adenosine 5'-phosphosulfate + GDP + Phosphate + Diphosphate  (cytosol)
   Genes: WP_061833479.1

8. Adenylyl-sulfate kinase, EC 2.7.1.25
   Adenosine 5'-phosphosulfate + ATP -> ADP + H+ + 3'-Phosphoadenylyl sulfate  (cytosol)
   Genes: WP_061833704.1

9. Phosphoadenylyl-sulfate reductase (thioredoxin), EC 1.8.4.8
   3'-Phosphoadenylyl sulfate + Reduced thioredoxin -> 2 H+ + Adenosine 3',5'-bisphosphate + Sulfite + Oxidized thioredoxin  (cytosol)
   Genes: WP_061836160.1

10. 3',5'-bisphosphate nucleotidase, EC 3.1.3.7
   H2O + Adenosine 3',5'-bisphosphate -> AMP + Phosphate  (cytosol)

11. Phosphoadenylyl-sulfate reductase (glutaredoxin), EC 1.8.4.8
   Glutaredoxin (reduced) + 3'-Phosphoadenylyl sulfate -> Glutaredoxin (oxidized) + 2 H+ + Adenosine 3',5'-bisphosphate + Sulfite  (cytosol)
   Genes: WP_061833335.1

12. Serine O-acetyltransferase, EC 2.3.1.30
   Acetyl-CoA + L-Serine <-> O-Acetyl-L-serine + Coenzyme A  (cytosol)
   Genes: WP_061833568.1

13. O-acetyl-L-serine sulfhydrylase, EC 2.5.1.47
   O-Acetyl-L-serine + Thiosulfate -> Acetate + S-Sulfo-L-cysteine  (cytosol)
   Genes: WP_061833768.1 or WP_061835218.1

Genes: WP_061833704.1, WP_061835218.1, WP_061834111.1, WP_061836718.1, WP_061836855.1, WP_061834178.1, WP_061833377.1, WP_061834179.1, WP_061836160.1, WP_061833335.1, WP_061833479.1, WP_061833568.1, WP_061833768.1